output_orthofinder_from_HS (PaulineGHG/aucomana): CMP-8-amino-3,8-dideoxy-D-manno-octulosonate biosynthesis
Organism: an organism or community that the file does not name
3 reactions and 3 genes.

reaction | equation | compartment | EC | gene rule | PMID
DARAB5PISOM-RXN: arabinose 5-phosphate isomerase | aldehydo-D-arabinose 5-phosphate ⇌ D-ribulose 5-phosphate | cytosol | - | ECIAI1_3345 | -
KDO-8PSYNTH-RXN: 3-deoxy-8-phosphooctulonate synthase | D-arabinofuranose 5-phosphate + phosphoenolpyruvate + H2O → 3-deoxy-D-manno-octulosonate 8-phosphate + phosphate | cytosol | - | ECIAI1_1236 | -
KDO-8PPHOSPHAT-RXN: 3-deoxy-manno-octulosonate-8-phosphatase | 3-deoxy-D-manno-octulosonate 8-phosphate + H2O → 3-deoxy-α-D-manno-2-octulosonate + phosphate | cytosol | - | ECIAI1_3346 | -

Genes: ECIAI1_3345, ECIAI1_3346, ECIAI1_1236